BOFsensitivity_HTf1 (jdtibochab/sensitivityAnalysis): Glyoxylate metabolism;Pyruvate metabolism
Organism: an organism or community that the file does not name
3 reactions.

1. malate synthase, chloroplast, EC 2.3.3.9
   Acetyl-CoA + Glyoxylate + H2O → Coenzyme A + H+ + L-Malate  (chloroplast)
   Note: Malate synthetase and citrate condensing enzyme activities in cell-free extracts of Chlorella vulgaris.

2. malate synthase, mitochondrial, EC 2.3.3.9
   Acetyl-CoA + Glyoxylate + H2O → Coenzyme A + H+ + L-Malate  (mitochondria)
   Note: Malate synthetase and citrate condensing enzyme activities in cell-free extracts of Chlorella vulgaris.

3. malate synthase, glyoxysomal, EC 2.3.3.9
   Acetyl-CoA + Glyoxylate + H2O → Coenzyme A + H+ + L-Malate  (glyoxysome)
   Note: Malate synthetase and citrate condensing enzyme activities in cell-free extracts of Chlorella vulgaris.